One subsystem of KBase model GCF_000832985.1, a genome-scale metabolic model of Priestia megaterium NBRC 15308 = ATCC 14581: 35 reactions and 35 genes.
The model file names no subsystems; reactions are grouped by the subsystem or pathway that their identifiers have in BiGG, VMH, KEGG or MetaCyc, so a group may be only a fragment of its pathway.

- NADPH + 2 H+ + But-2-enoyl-[acyl-carrier protein] -> NADP + Butyryl-ACP in the cytosol. Butyryl-[acyl-carrier protein]:malonyl-CoA C-acyltransferase(decarboxylating, oxoacyl- and enoyl-reducing and thioester-hydrolysing) (EC 1.3.1.10), encoded by BG04_RS13530.
- Butyryl-ACP + Malonyl-acyl-carrierprotein- -> CO2 + 3-Oxohexanoyl-[acp] + ACP in the cytosol. butyryl-[acyl-carrier protein]:malonyl-[acyl-carrier-protein] C-acyltransferase (decarboxylating) (EC 2.3.1.179, 2.3.1.180, 2.3.1.41), encoded by BG04_RS14955 and BG04_RS14950 and BG04_RS21885 and BG04_RS27945.
- NADP + D-3-Hydroxyhexanoyl-[acp] <-> NADPH + 3-Oxohexanoyl-[acp] in the cytosol. (3R)-3-Hydroxyhexanoyl-[acyl-carrier-protein]:NADP+ oxidoreductase (EC 1.1.1.100, 2.3.1.85, 2.3.1.86), encoded by BG04_RS21365 and BG04_RS05885 and BG04_RS25495 and BG04_RS22200 and BG04_RS14675 and BG04_RS02160 and BG04_RS17820 and BG04_RS21965 and BG04_RS28995 and BG04_RS18005 and BG04_RS25500 and BG04_RS24055 and BG04_RS19750 and BG04_RS12805.
- CoA + H+ + hexadecanoyl-acp <-> Palmitoyl-CoA + ACP in the cytosol. [Acyl-carrier-protein] acetyltransferase, encoded by BG04_RS15460 and BG04_RS05890.
- H+ + Malonyl-CoA + ACP <-> CoA + Malonyl-acyl-carrierprotein- in the cytosol. Malonyl-CoA:[acyl-carrier-protein] S-malonyltransferase (EC 2.3.1.39, 2.3.1.85, 2.3.1.86), encoded by BG04_RS15460 and BG04_RS05890.
- H+ + Hexanoyl-ACP + Malonyl-acyl-carrierprotein- -> CO2 + 3-oxooctanoyl-acp + ACP in the cytosol. hexanoyl-[acyl-carrier protein]:malonyl-[acyl-carrier-protein] C-acyltransferase (decarboxylating) (EC 2.3.1.179, 2.3.1.180, 2.3.1.41), encoded by BG04_RS14955 and BG04_RS14950 and BG04_RS27945 and BG04_RS21885.
- NADP + (R)-3-Hydroxyoctanoyl-[acyl-carrier protein] <-> NADPH + H+ + 3-oxooctanoyl-acp in the cytosol. (3R)-3-Hydroxyoctanoyl-[acyl-carrier-protein]:NADP+ oxidoreductase (EC 1.1.1.100, 2.3.1.85, 2.3.1.86), encoded by BG04_RS21365 and BG04_RS05885 and BG04_RS25495 and BG04_RS22200 and BG04_RS14675 and BG04_RS02160 and BG04_RS17820 and BG04_RS21965 and BG04_RS28995 and BG04_RS18005 and BG04_RS25500 and BG04_RS24055 and BG04_RS19750 and BG04_RS12805.
- Acetyl-CoA + ACP <-> CoA + Acetyl-ACP in the cytosol. acetyl-CoA:[acyl-carrier-protein] S-acetyltransferase (EC 2.3.1.179, 2.3.1.180, 2.3.1.38), encoded by BG04_RS14955 and BG04_RS14950 and BG04_RS21885 and BG04_RS27945.
- Malonyl-acyl-carrierprotein- + Acetyl-ACP -> CO2 + Acetoacetyl-ACP + ACP in the cytosol. Acyl-[acyl-carrier-protein]:malonyl-[acyl-carrier-protein] C-acyltransferase (decarboxylating) (EC 2.3.1.179, 2.3.1.180, 2.3.1.41), encoded by BG04_RS14955 and BG04_RS14950 and BG04_RS21885 and BG04_RS27945.
- NADP + (R)-3-Hydroxybutanoyl-[acyl-carrier protein] <-> NADPH + Acetoacetyl-ACP in the cytosol. (3R)-3-Hydroxybutanoyl-[acyl-carrier protein]:NADP+ oxidoreductase (EC 1.1.1.100, 2.3.1.85, 2.3.1.86), encoded by BG04_RS21365 and BG04_RS05885 and BG04_RS25495 and BG04_RS22200 and BG04_RS14675 and BG04_RS02160 and BG04_RS17820 and BG04_RS28995 and BG04_RS21965 and BG04_RS18005 and BG04_RS25500 and BG04_RS24055 and BG04_RS19750 and BG04_RS12805.
- Decanoyl-ACP + Malonyl-acyl-carrierprotein- -> CO2 + 3-oxododecanoyl-acp + ACP in the cytosol. Decanoyl-[acyl-carrier protein]:malonyl-[acyl-carrier-protein] C-acyltransferase (decarboxylating) (EC 2.3.1.179, 2.3.1.180, 2.3.1.41), encoded by BG04_RS14955 and BG04_RS14950 and BG04_RS27945 and BG04_RS21885.
- NADP + D-3-Hydroxydodecanoyl-[acp] <-> NADPH + 3-oxododecanoyl-acp in the cytosol. (3R)-3-Hydroxydodecanoyl-[acyl-carrier-protein]:NADP+ oxidoreductase (EC 1.1.1.100, 2.3.1.85, 2.3.1.86), encoded by BG04_RS21365 and BG04_RS05885 and BG04_RS25495 and BG04_RS22200 and BG04_RS14675 and BG04_RS02160 and BG04_RS17820 and BG04_RS21965 and BG04_RS28995 and BG04_RS18005 and BG04_RS25500 and BG04_RS24055 and BG04_RS19750 and BG04_RS12805.
- Dodecanoyl-ACP + Malonyl-acyl-carrierprotein- -> CO2 + 3-oxotetradecanoyl-acp + ACP in the cytosol. dodecanoyl-[acyl-carrier-protein]:malonyl-[acyl-carrier-protein] C-acyltransferase (decarboxylating) (EC 2.3.1.179, 2.3.1.180, 2.3.1.41), encoded by BG04_RS14955 and BG04_RS14950 and BG04_RS27945 and BG04_RS21885.
- NADP + HMA <-> NADPH + 3-oxotetradecanoyl-acp in the cytosol. (3R)-3-Hydroxytetradecanoyl-[acyl-carrier-protein]:NADP+ oxidoreductase (EC 1.1.1.100, 2.3.1.85, 2.3.1.86), encoded by BG04_RS21365 and BG04_RS05885 and BG04_RS25495 and BG04_RS22200 and BG04_RS02160 and BG04_RS17820 and BG04_RS21965 and BG04_RS28995 and BG04_RS18005 and BG04_RS25500 and BG04_RS24055 and BG04_RS19750 and BG04_RS14675 and BG04_RS12805.
- Myristoyl-ACP + Malonyl-acyl-carrierprotein- -> CO2 + 3-oxohexadecanoyl-acp + ACP in the cytosol. Tetradecanoyl-[acyl-carrier protein]:malonyl-[acyl-carrier-protein] C-acyltransferase (decarboxylating) (EC 2.3.1.179, 2.3.1.180, 2.3.1.41), encoded by BG04_RS14955 and BG04_RS14950 and BG04_RS21885 and BG04_RS27945.
- NADP + R-3-hydroxypalmitoyl-acyl-carrierprotein- <-> NADPH + 3-oxohexadecanoyl-acp in the cytosol. (3R)-3-Hydroxypalmitoyl-[acyl-carrier-protein]:NADP+ oxidoreductase (EC 1.1.1.100, 2.3.1.85, 2.3.1.86), encoded by BG04_RS21365 and BG04_RS05885 and BG04_RS25495 and BG04_RS22200 and BG04_RS02160 and BG04_RS17820 and BG04_RS28995 and BG04_RS21965 and BG04_RS18005 and BG04_RS25500 and BG04_RS24055 and BG04_RS19750 and BG04_RS14675 and BG04_RS12805.
- Octanoyl-ACP + Malonyl-acyl-carrierprotein- -> CO2 + 3-oxodecanoyl-acp + ACP in the cytosol. Octanoyl-[acyl-carrier protein]:malonyl-[acyl-carrier-protein] C-acyltransferase (decarboxylating) (EC 2.3.1.179, 2.3.1.180, 2.3.1.41), encoded by BG04_RS14955 and BG04_RS14950 and BG04_RS27945 and BG04_RS21885.
- NADP + (R)-3-Hydroxydecanoyl-[acyl-carrier protein] <-> NADPH + H+ + 3-oxodecanoyl-acp in the cytosol. (3R)-3-Hydroxydecanoyl-[acyl-carrier-protein]:NADP+ oxidoreductase (EC 1.1.1.100, 2.3.1.85, 2.3.1.86), encoded by BG04_RS21365 and BG04_RS05885 and BG04_RS25495 and BG04_RS22200 and BG04_RS14675 and BG04_RS02160 and BG04_RS17820 and BG04_RS28995 and BG04_RS21965 and BG04_RS18005 and BG04_RS25500 and BG04_RS24055 and BG04_RS19750 and BG04_RS12805.
- ATP + H2CO3 + Holo-[carboxylase] <-> ADP + Phosphate + H+ + Carboxybiotin-carboxyl-carrier protein in the cytosol. biotin-carboxyl-carrier-protein:carbon-dioxide ligase (ADP-forming) (EC 6.3.4.14), encoded by BG04_RS18390 and BG04_RS06235 and BG04_RS07070 and BG04_RS23985 and BG04_RS23980 and BG04_RS07065.
- NADH + 2 H+ + (2E)-Dodecenoyl-[acp] -> NAD + Dodecanoyl-ACP in the cytosol. Dodecanoyl-[acyl-carrier protein]:malonyl-CoA C-acyltransferase(decarboxylating, oxoacyl- and enoyl-reducing) (EC 1.3.1.9, 2.3.1.86), encoded by BG04_RS01700.
- NADPH + 2 H+ + (2E)-Tetradecenoyl-[acp] -> NADP + Myristoyl-ACP in the cytosol. Tetradecanoyl-[acyl-carrier protein]:malonyl-CoA C-acyltransferase(decarboxylating, oxoacyl- and enoyl-reducing and thioester-hydrolysing) (EC 1.3.1.10, 2.3.1.85), encoded by BG04_RS13530.
- NADH + 2 H+ + (2E)-Decenoyl-[acp] -> NAD + Decanoyl-ACP in the cytosol. Decanoyl-[acyl-carrier protein]:malonyl-CoA C-acyltransferase(decarboxylating, oxoacyl- and enoyl-reducing) (EC 1.3.1.9, 2.3.1.86), encoded by BG04_RS01700.
- NADPH + 2 H+ + (2E)-Decenoyl-[acp] -> NADP + Decanoyl-ACP in the cytosol. Decanoyl-[acyl-carrier protein]:malonyl-CoA C-acyltransferase(decarboxylating, oxoacyl- and enoyl-reducing and thioester-hydrolysing) (EC 1.3.1.10, 2.3.1.85), encoded by BG04_RS13530.
- NADH + 2 H+ + But-2-enoyl-[acyl-carrier protein] -> NAD + Butyryl-ACP in the cytosol. Butyryl-[acyl-carrier protein]:malonyl-CoA C-acyltransferase(decarboxylating, oxoacyl- and enoyl-reducing) (EC 1.3.1.9, 2.3.1.86), encoded by BG04_RS01700.
- NADH + H+ + (2E)-Octadecenoyl-[acp] <-> NAD + Stearoyl-[acyl-carrier protein] in the cytosol. rxn07579 (EC 1.3.1.-, 1.3.1.9), encoded by BG04_RS01700.
- ATP + CoA + hexadecenoate -> PPi + AMP + Hexadecenoyl-CoA in the cytosol. fatty-acid--CoA ligase (hexadecenoate), peroxisomal, encoded by BG04_RS09655 and BG04_RS08725 and BG04_RS23835 and BG04_RS23335 and BG04_RS14530 and BG04_RS24340 and BG04_RS25985.
- NADPH + H+ + (2E)-Hexenoyl-[acp] -> NADP + Hexanoyl-ACP in the cytosol. Hexanoyl-[acyl-carrier protein]:oxoacyl- and enoyl-reducing and thioester-hydrolysing) (EC 1.3.1.10, 1.3.1.39, 2.3.1.85), encoded by BG04_RS13530.
- NADH + H+ + (2E)-Octenoyl-[acp] -> NAD + Octanoyl-ACP in the cytosol. Octanoyl-[acyl-carrier protein]:malonyl-CoA C-acyltransferase(decarboxylating, oxoacyl- and enoyl-reducing) (EC 1.3.1.9, 2.3.1.86), encoded by BG04_RS01700.
- ATP + CoA + Palmitate -> PPi + AMP + H+ + Palmitoyl-CoA in the cytosol. Palmitate:CoA ligase (AMP-forming) (EC 6.2.1.3), encoded by BG04_RS09655 and BG04_RS08725 and BG04_RS23835 and BG04_RS23335 and BG04_RS14530 and BG04_RS24340 and BG04_RS25985.
- NADPH + H+ + (2E)-Hexadecenoyl-[acp] -> NADP + hexadecanoyl-acp in the cytosol. Hexadecanoyl-[acyl-carrier protein:malonyl-CoA C-acyltransferase(decarboxylating, oxoacyl- and enoyl-reducing and thioester-hydrolysing) (EC 1.3.1.10, 2.3.1.85), encoded by BG04_RS13530.
- NADPH + 2 H+ + (2E)-Dodecenoyl-[acp] -> NADP + Dodecanoyl-ACP in the cytosol. Dodecanoyl-[acyl-carrier protein]: malonyl-CoA C-acyltransferase(decarboxylating, oxoacyl- and enoyl-reducing and thioester-hydrolysing) (EC 1.3.1.10, 1.3.1.39, 2.3.1.85), encoded by BG04_RS13530.
- NADH + H+ + (2E)-Hexadecenoyl-[acp] -> NAD + hexadecanoyl-acp in the cytosol. Hexadecanoyl-[acyl-carrier protein]:malonyl-CoA C-acyltransferase(decarboxylating, oxoacyl- and enoyl-reducing) (EC 1.3.1.9, 2.3.1.86), encoded by BG04_RS01700.
- NADH + 2 H+ + (2E)-Tetradecenoyl-[acp] -> NAD + Myristoyl-ACP in the cytosol. Tetradecanoyl-[acyl-carrier protein]:malonyl-CoA C-acyltransferase(decarboxylating, oxoacyl- and enoyl-reducing) (EC 1.3.1.9, 2.3.1.86), encoded by BG04_RS01700.
- NADPH + H+ + (2E)-Octenoyl-[acp] -> NADP + Octanoyl-ACP in the cytosol. Octanoyl-[acyl-carrier protein]:malonyl-CoA C-acyltransferase(decarboxylating, oxoacyl- and enoyl-reducing and thioester-hydrolysing) (EC 1.3.1.10, 1.3.1.39, 2.3.1.85), encoded by BG04_RS13530.
- NADH + H+ + (2E)-Hexenoyl-[acp] -> NAD + Hexanoyl-ACP in the cytosol. Hexanoyl-[acyl-carrier protein]:malonyl-CoA C-acyltransferase(decarboxylating, oxoacyl- and enoyl-reducing) (EC 1.3.1.9, 2.3.1.86), encoded by BG04_RS01700.

Genes: BG04_RS13530, BG04_RS14955, BG04_RS14950, BG04_RS21885, BG04_RS27945, BG04_RS18390, BG04_RS06235, BG04_RS07070, BG04_RS23985, BG04_RS23980, BG04_RS07065, BG04_RS01700, BG04_RS15460, BG04_RS05890, BG04_RS21365, BG04_RS05885, BG04_RS25495, BG04_RS22200, BG04_RS02160, BG04_RS17820, BG04_RS28995, BG04_RS21965, BG04_RS18005, BG04_RS25500, BG04_RS24055, BG04_RS19750, BG04_RS14675, BG04_RS12805, BG04_RS09655, BG04_RS08725, BG04_RS23835, BG04_RS23335, BG04_RS14530, BG04_RS24340, BG04_RS25985

Subsystem: Fatty acid biosynthesis